Path2Models BMID000000142119: Fatty acid degradation
Organism: Leptolyngbya sp. PCC 7376
16 reactions and 5 genes.
The model assigns no subsystems; reactions are grouped by the KEGG pathway of their KEGG reaction, so a group may be only a fragment of its pathway. Arrows are two-way because the pipeline did not curate directions.

1. Palmitoyl-CoA:oxygen 2-oxidoreductase, EC 1.3.3.6, 1.3.8.7, 1.3.8.8, 1.3.8.9, 1.3.99.-, 1.3.99.13, 1.3.99.3
   H(+) + palmitoyl-CoA + FAD <=> H(+) + FADH2 + (E)-hexadec-2-enoyl-CoA  (intracellular)
   Genes: Lepto7376_3475

2. Tetradecanoyl-CoA:(acceptor) 2,3-oxidoreductase, EC 1.3.3.6, 1.3.8.7, 1.3.8.8, 1.3.8.9, 1.3.99.-, 1.3.99.13, 1.3.99.3
   H(+) + myristoyl-CoA(4-) + FAD <=> H(+) + FADH2 + trans-tetradec-2-enoyl-CoA  (intracellular)
   Genes: Lepto7376_3475

3. Lauroyl-CoA:(acceptor) 2,3-oxidoreductase, EC 1.3.3.6, 1.3.8.7, 1.3.8.8, 1.3.99.-, 1.3.99.13, 1.3.99.3
   H(+) + lauroyl-CoA(4-) + FAD <=> H(+) + FADH2 + trans-dodec-2-enoyl-CoA(4-)  (intracellular)
   Genes: Lepto7376_3475

4. Decanoyl-CoA:(acceptor) 2,3-oxidoreductase, EC 1.3.3.6, 1.3.8.7, 1.3.8.8, 1.3.99.-, 1.3.99.13, 1.3.99.3
   H(+) + FADH2 + trans-dec-2-enoyl-CoA <=> H(+) + decanoyl-CoA + FAD  (intracellular)
   Genes: Lepto7376_3475

5. Octanoyl-CoA:oxygen 2-oxidoreductase, EC 1.3.3.6, 1.3.8.7, 1.3.8.8, 1.3.99.-, 1.3.99.13, 1.3.99.3
   H(+) + octanoyl-CoA(4-) + FAD <=> H(+) + FADH2 + trans-oct-2-enoyl-CoA  (intracellular)
   Genes: Lepto7376_3475

6. Hexanoyl-CoA:(acceptor) 2,3-oxidoreductase, EC 1.3.3.6, 1.3.8.1, 1.3.8.7, 1.3.8.8, 1.3.99.-, 1.3.99.13, 1.3.99.2, 1.3.99.3
   H(+) + FADH2 + trans-hex-2-enoyl-CoA <=> H(+) + hexanoyl-CoA + FAD  (intracellular)
   Genes: Lepto7376_3475

7. Butanoyl-CoA:oxygen 2-oxidoreductase, EC 1.3.3.6, 1.3.8.1, 1.3.8.7, 1.3.99.-, 1.3.99.2, 1.3.99.3
   H(+) + crotonoyl-CoA(4-) + FADH2 <=> H(+) + butanoyl-CoA + FAD  (intracellular)
   Genes: Lepto7376_3475

8. (S)-3-Hydroxybutanoyl-CoA:NAD+ oxidoreductase, EC 1.1.1.157, 1.1.1.211, 1.1.1.35
   H(+) + NADH(2-) + acetoacetyl-CoA(4-) <=> (S)-3-hydroxybutanoyl-CoA(4-) + NAD(+)  (intracellular)
   Genes: Lepto7376_3473

9. (S)-hydroxyhexanoyl-CoA:NAD+ oxidoreductase, EC 1.1.1.211, 1.1.1.35
   H(+) + NADH(2-) + 3-oxohexanoyl-CoA <=> (S)-3-hydroxyhexanoyl-CoA + NAD(+)  (intracellular)
   Genes: Lepto7376_3473

10. (S)-hydroxyoctanoyl-CoA:NAD+ oxidoreductase, EC 1.1.1.211, 1.1.1.35
   H(+) + NADH(2-) + 3-oxooctanoyl-CoA <=> (S)-3-hydroxyoctanoyl-CoA + NAD(+)  (intracellular)
   Genes: Lepto7376_3473

11. (S)-hydroxydecanoyl-CoA:NAD+ oxidoreductase, EC 1.1.1.211, 1.1.1.35
   H(+) + NADH(2-) + 3-oxodecanoyl-CoA <=> (S)-3-hydroxydecanoyl-CoA + NAD(+)  (intracellular)
   Genes: Lepto7376_3473

12. (S)-3-hydroxydodecanoyl-CoA:NAD+ oxidoreductase, EC 1.1.1.211, 1.1.1.35
   H(+) + NADH(2-) + 3-oxolauroyl-CoA <=> (S)-3-hydroxylauroyl-CoA + NAD(+)  (intracellular)
   Genes: Lepto7376_3473

13. primary_alcohol:NAD+ oxidoreductase, EC 1.1.1.1, 1.1.1.71
   H(+) + NADH(2-) + aldehyde <=> NAD(+) + a primary alcohol  (intracellular)
   Genes: Lepto7376_0366 or Lepto7376_1904

14. (S)-3-Hydroxytetradecanoyl-CoA:NAD+ oxidoreductase, EC 1.1.1.211, 1.1.1.35
   H(+) + NADH(2-) + 3-oxotetradecanoyl-CoA <=> (S)-3-hydroxytetradecanoyl-CoA + NAD(+)  (intracellular)
   Genes: Lepto7376_3473

15. (S)-3-Hydroxyhexadecanoyl-CoA:NAD+ oxidoreductase, EC 1.1.1.211, 1.1.1.35
   H(+) + NADH(2-) + 3-oxopalmitoyl-CoA(4-) <=> NAD(+) + (S)-3-hydroxypalmitoyl-CoA  (intracellular)
   Genes: Lepto7376_3473

16. Palmitate:CoA ligase (AMP-forming), EC 6.2.1.12, 6.2.1.3
   diphosphate(3-) + AMP + palmitoyl-CoA <=> palmitate + CoA + ATP  (intracellular)
   Genes: Lepto7376_3472

Genes: Lepto7376_3475, Lepto7376_3473, Lepto7376_0366, Lepto7376_1904, Lepto7376_3472